One subsystem of KBase model GCF_000016645.1, a genome-scale metabolic model of Flavobacterium johnsoniae UW101: 10 reactions and 2 genes.
The model file names no subsystems; reactions are grouped by the subsystem or pathway that their identifiers have in BiGG, VMH, KEGG or MetaCyc, so a group may be only a fragment of its pathway.

1. LPS heptose kinase I (LPS core synthesis)
   ATP + heptosyl-heptosyl-kdo2-lipidA => ADP + 4 H+ + phospho-heptosyl-heptosyl-kdo2-lipidA  (cytosol)

2. heptosyltransferase III (LPS core synthesis)
   ADP-L-glycero-D-manno-heptose + phospho-heptosyl-heptosyl-kdo2-lipidA <=> ADP + heptosyl-phospho-heptosyl-heptosyl-kdo2-lipidA  (cytosol)
   Genes: FJOH_RS08885

3. LPS heptose kinase II (LPS core synthesis)
   ATP + heptosyl-phospho-heptosyl-heptosyl-kdo2-lipidA => ADP + H+ + phospho-heptosyl-phospho-heptosyl-heptosyl-kdo2-lipidA  (cytosol)

4. 3-deoxy-D-manno-octulosonic acid transferase III (LPS core biosynthesis)
   CMP-KDO + phospho-heptosyl-phospho-heptosyl-heptosyl-kdo2-lipidA => CMP + H+ + kdo-phospho-heptosyl-phospho-heptosyl-heptosyl-kdo2-lipidA  (cytosol)

5. rhamnosyltransferase I (LPS core biosynthesis)
   4 H+ + dTDP-rhamnose + kdo-phospho-heptosyl-phospho-heptosyl-heptosyl-kdo2-lipidA => dTDP + inner core oligosaccharide lipid A  (cytosol)

6. glucosyltransferase I (LPS core synthesis)
   UDP-glucose + inner core oligosaccharide lipid A => UDP + 4 H+ + glucosyl-inner core oligosaccharide lipid A  (cytosol)

7. galactosyltransferase I (LPS core synthesis)
   UDP-glucose + glucosyl-inner core oligosaccharide lipid A => UDP + galactosyl-glucosyl-inner core oligosaccharide lipid A  (cytosol)

8. glucosyltransferase II (LPS core synthesis)
   UDP-glucose + galactosyl-glucosyl-inner core oligosaccharide lipid A => UDP + glucosyl-galactosyl-glucosyl-inner core oligosaccharide lipid A  (cytosol)

9. glucosyltransferase III (LPS core synthesis)
   UDP-glucose + glucosyl-galactosyl-glucosyl-inner core oligosaccharide lipid A => UDP + glucosyl-glucosyl-galactosyl-glucosyl-inner core oligosaccharide lipid A  (cytosol)

10. heptosyltransferase IV (LPS core synthesis)
   ADP-L-glycero-D-manno-heptose + glucosyl-glucosyl-galactosyl-glucosyl-inner core oligosaccharide lipid A <=> ADP + core oligosaccharide lipid A  (cytosol)
   Genes: FJOH_RS01640

Subsystem: Lipopolysaccharide Biosynthesis / Recycling